Galactose Degradation/Leloir Pathway (SMP0428715)

Organism: Prevotella timonensis CRIS 5C-B1
Category: Metabolite Pathway / Metabolic
Propagated by homology from SMP0000903

Description
The degradation of galactose, also known as Leloir pathway, requires 3 main enzymes once Beta-D-galactose has been converted to galactose through an Aldose-1-epimerase. These are: galactokinase , galactose-1-phosphate uridylyltransferase and UDP-glucose 4-epimerase. Beta-D-galactose can be uptaken from the environment through a galactose proton symporter. It can also be produced by lactose degradation involving a lactose permease to uptake lactose from the environment and a beta-galactosidase to turn lactose into Beta-D-galactose. Galactose is degraded through the following process: Beta-D-galactose is introduced into the cytoplasm through a galactose proton symporter, or it can be synthesized from an alpha lactose that is introduced into the cytoplasm through a lactose permease. Alpha lactose interacts with water through a beta-galactosidase resulting in a beta-D-glucose and beta-D-galactose. Beta-D-galactose is isomerized into D-galactose. D-Galactose undergoes phosphorylation through a galactokinase, hence producing galactose 1 phosphate. On the other side of the pathway, a gluose-1-phosphate (product of the interaction of alpha-D-glucose 6-phosphate with a phosphoglucomutase resulting in a alpha-D-glucose-1-phosphate, an isomer of Glucose 1-phosphate, or an isomer of Beta-D-glucose 1-phosphate) interacts with UTP and a hydrogen ion in order to produce a uridine diphosphate glucose. This is followed by the interaction of galactose-1-phosphate with an established amount of uridine diphosphate glucose through a galactose-1-phosphate uridylyltransferase, which in turn output a glucose-1-phosphate and a uridine diphosphate galactose. The glucose -1-phosphate is transformed into a uridine diphosphate glucose through UTP--glucose-1-phosphate uridylyltransferase. The product, uridine diphosphate glucose, can undergo a reversible reaction in which it can be turned into uridine diphosphategalactose through an UDP-glucose 4-epimerase, and so the cycle can keep going as long as more lactose or galactose is imported into the cell.